Cardiolipin Biosynthesis CL(11:0/i-12:0/13:0/17:0) (SMP0261038)

Organism: Mus musculus
Category: Metabolite Pathway / Metabolic

Description
Cardiolipin (CL) is an important component of the inner mitochondrial membrane where it constitutes about 20% of the total lipid composition. It is essential for the optimal function of numerous enzymes that are involved in mitochondrial energy metabolism (Wikipedia). Cardiolipin biosynthesis occurs mainly in the mitochondria, but there also exists an alternative synthesis route for CDP-diacylglycerol that takes place in the endoplasmic reticulum. This second route may supplement this pathway. All membrane-localized enzymes are coloured dark green in the image. First, dihydroxyacetone phosphate (or glycerone phosphate) from glycolysis is used by the cytosolic enzyme glycerol-3-phosphate dehydrogenase [NAD(+)] to synthesize sn-glycerol 3-phosphate. Second, the mitochondrial outer membrane enzyme glycerol-3-phosphate acyltransferase esterifies an acyl-group to the sn-1 position of sn-glycerol 3-phosphate to form 1-acyl-sn-glycerol 3-phosphate (lysophosphatidic acid or LPA). Third, the enzyme 1-acyl-sn-glycerol-3-phosphate acyltransferase converts LPA into phosphatidic acid (PA or 1,2-diacyl-sn-glycerol 3-phosphate) by esterifying an acyl-group to the sn-2 position of the glycerol backbone. PA is then transferred to the inner mitochondrial membrane to continue cardiolipin synthesis. Fourth, magnesium-dependent phosphatidate cytidylyltransferase catalyzes the conversion of PA into CDP-diacylglycerol. Fifth, CDP-diacylglycerol--glycerol-3-phosphate 3-phosphatidyltransferase synthesizes phosphatidylglycerophosphate (PGP). Sixth, phosphatidylglycerophosphatase and protein-tyrosine phosphatase dephosphorylates PGP to form phosphatidylglycerol (PG). Last, cardiolipin synthase catalyzes the synthesis of cardiolipin by transferring a phosphatidyl group from a second CDP-diacylglycerol to PG. It requires a divalent metal cation cofactor.

References
PMID 3027100, PMID 3755721, PMID 3015943, PMID 1721057, PMID 16682971, PMID 16141072